Tyrosine metabolism in Saccharomyces cerevisiae S288C
Subsystem of Model Exported from COBRA Toolbox (hongzhonglu/yeast_GEM_multi_omics_analysis), a genome-scale metabolic model of Saccharomyces cerevisiae S288C. It holds 9 reactions and 7 genes.

1. aldehyde dehydrogenase (tryptophol, NAD) (r_0186)
   H+ + indol-3-ylacetaldehyde + NADH → NAD + tryptophol  (cytoplasm)
   Genes: ADH5 or SFA1 or ADH1

2. aldehyde dehydrogenase (tryptophol, NAD) (r_0187)
   H+ + indol-3-ylacetaldehyde + NADH → NAD + tryptophol  (cytoplasm)
   Genes: ADH4 or ADH3

3. tyrosine transaminase (r_1063)
   3-(4-hydroxyphenyl)pyruvate + L-glutamate ⇌ 2-oxoglutarate + L-tyrosine  (cytoplasm)
   Genes: ARO8

4. tyrosine transaminase (r_1065)
   3-(4-hydroxyphenyl)pyruvate + L-glutamate → 2-oxoglutarate + L-tyrosine  (cytoplasm)
   Genes: AAT2

5. acid phosphatase / phosphotransferase (r_4368)
   H2O + O(4)-phospho-L-tyrosine → L-tyrosine + phosphate  (cytoplasm)

6. 4-Hydroxyphenylpyruvate:oxygen oxidoreductase (hydroxylating,decarboxylating) (r_4485)
   3-(4-hydroxyphenyl)pyruvate + oxygen → CO2 + homogentisate  (cytoplasm)

7. Homogentisate:oxygen 1,2-oxidoreductase (decyclizing) (r_4486)
   oxygen + homogentisate → H+ + 4-maleylacetoacetate  (cytoplasm)

8. 4-Maleylacetoacetate cis-trans-isomerase (r_4487)
   4-maleylacetoacetate → 4-fumarylacetoacetate  (cytoplasm)

9. 4-fumarylacetoacetate fumarylhydrolase (r_4488)
   H2O + 4-fumarylacetoacetate → fumarate + H+ + acetoacetate  (cytoplasm)

Genes: ADH5, SFA1, ADH1, ADH4, ADH3, ARO8, AAT2